A KEGG organism pathway
Organism: Methanobacterium sp. ERen5 (Prokaryotes > Archaea > Methanobacteriota > Methanobacterium) (part 3 of 3)
Derived from the reference map by orthology, which does not show that the pathway is active here.

Further reactions:
  3-Dehydroquinate <=> 3-Dehydroshikimate. 3-Dehydroquinate <=> 3-Dehydroshikimate + H2O (R03084, EC 4.2.1.10). Catalysed by 3-dehydroquinate dehydratase I: aroD (NKF70_03535).
  3-Dehydroshikimate <=> Shikimate. Shikimate + NADP+ <=> 3-Dehydroshikimate + NADPH + H+ (R02413, EC 1.1.1.25). Catalysed by shikimate dehydrogenase: aroE (NKF70_03565).
  Shikimate <=> Shikimate 3-phosphate. ATP + Shikimate <=> ADP + Shikimate 3-phosphate (R02412, EC 2.7.1.71). Catalysed by shikimate kinase: NKF70_10640.
  Shikimate 3-phosphate <=> 5-O-(1-Carboxyvinyl)-3-phosphoshikimate. Phosphoenolpyruvate + Shikimate 3-phosphate <=> Orthophosphate + 5-O-(1-Carboxyvinyl)-3-phosphoshikimate (R03460, EC 2.5.1.19). Catalysed by 3-phosphoshikimate 1-carboxyvinyltransferase: aroA (NKF70_01735).
  Acetate <=> Acetyl-CoA. ATP + Acetate + CoA <=> AMP + Diphosphate + Acetyl-CoA (R00235, EC 6.2.1.1). Catalysed by acetyl-CoA synthetase: NKF70_07590, acs (NKF70_10695), acs (NKF70_11690).
  D-Glucose 1-phosphate <=> UDP-glucose. UTP + D-Glucose 1-phosphate <=> Diphosphate + UDP-glucose (R00289, EC 2.7.7.9). Catalysed by UTP--glucose-1-phosphate uridylyltransferase: galU (NKF70_09600).
  CO2 <=> Formate. Formate + NADP+ <=> CO2 + NADPH + H+ (R00134, EC 1.17.1.10). Catalysed by formate dehydrogenase (NADP+) alpha subunit: fdhF (NKF70_07300).
  Tetrahydrofolate + Acetyl-CoA <=> CO + 5-Methyltetrahydrofolate. Tetrahydrofolate + Acetyl-CoA <=> 5-Methyltetrahydrofolate + CoA + CO (R10243, EC 2.1.1.258, 2.3.1.169). Catalysed by acetyl-CoA decarbonylase/synthase, CODH/ACS complex subunit delta: cdhD; acetyl-CoA decarbonylase/synthase, CODH/ACS complex subunit gamma: acsC.
  Fumarate <=> Succinate. Fumarate + Coenzyme M + Coenzyme B <=> Succinate + Coenzyme M 7-mercaptoheptanoylthreonine-phosphate heterodisulfide (R10660, EC 1.3.4.1). Catalysed by fumarate reductase (CoM/CoB) subunit A: NKF70_06950; fumarate reductase (CoM/CoB) subunit B: NKF70_03355.
  L-Cystathionine <=> L-Cysteine. L-Cystathionine + H2O <=> L-Cysteine + Ammonia + 2-Oxobutanoate (R01001, EC 4.4.1.1). Catalysed by cystathionine gamma-lyase / homocysteine desulfhydrase: NKF70_14295.
  7,8-Dihydroneopterin 3'-triphosphate <=> 6-Pyruvoyltetrahydropterin. 7,8-Dihydroneopterin 3'-triphosphate <=> 6-Pyruvoyltetrahydropterin + Triphosphate (R04286, EC 4.2.3.12). Catalysed by 6-pyruvoyltetrahydropterin/6-carboxytetrahydropterin synthase: NKF70_05560.
  Chorismate <=> Anthranilate. Chorismate + Ammonia <=> Anthranilate + Pyruvate + H2O (R00985, EC 4.1.3.27). Catalysed by anthranilate synthase component I: trpE (NKF70_09850); anthranilate synthase component II: NKF70_09855.
  Chorismate <=> Anthranilate. Chorismate + L-Glutamine <=> Anthranilate + Pyruvate + L-Glutamate (R00986, EC 4.1.3.27). Catalysed by anthranilate synthase component I: trpE; anthranilate synthase component II: NKF70_09855.
  1-(2-Carboxyphenylamino)-1-deoxy-D-ribulose 5-phosphate <=> Indoleglycerol phosphate. 1-(2-Carboxyphenylamino)-1-deoxy-D-ribulose 5-phosphate <=> Indoleglycerol phosphate + CO2 + H2O (R03508, EC 4.1.1.48). Catalysed by indole-3-glycerol phosphate synthase: NKF70_09860.
  Indoleglycerol phosphate <=> L-Tryptophan. L-Serine + Indoleglycerol phosphate <=> L-Tryptophan + D-Glyceraldehyde 3-phosphate + H2O (R02722, EC 4.2.1.20). Catalysed by tryptophan synthase alpha chain: trpA; tryptophan synthase beta chain: trpB; tryptophan synthase beta chain: NKF70_06815.
  L-Aspartate <=> beta-Alanine. L-Aspartate <=> beta-Alanine + CO2 (R00489, EC 4.1.1.15). Catalysed by glutamate decarboxylase: NKF70_12005, NKF70_13395.
  O-Phospho-L-homoserine <=> L-Threonine. O-Phospho-L-homoserine + H2O <=> L-Threonine + Orthophosphate (R01466, EC 4.2.3.1). Catalysed by threonine synthase: thrC (NKF70_03620).
  L-Glutamate + L-Cysteine <=> gamma-L-Glutamyl-L-cysteine. ATP + L-Glutamate + L-Cysteine <=> ADP + Orthophosphate + gamma-L-Glutamyl-L-cysteine (R00894, EC 6.3.2.2). Catalysed by glutamate---cysteine ligase: NKF70_14345.
  GDP-mannose <=> GDP-4-dehydro-6-deoxy-D-mannose. GDP-mannose <=> GDP-4-dehydro-6-deoxy-D-mannose + H2O (R00888, EC 4.2.1.47). Catalysed by GDPmannose 4,6-dehydratase: NKF70_02355, NKF70_14160.
  1D-myo-Inositol 3-phosphate <=> myo-Inositol. 1D-myo-Inositol 3-phosphate + H2O <=> myo-Inositol + Orthophosphate (R01187, EC 3.1.3.25). Catalysed by myo-inositol-1(or 4)-monophosphatase: NKF70_08175.
  Dihydrolipoylprotein <=> Lipoylprotein. Dihydrolipoylprotein + NAD+ <=> Lipoylprotein + NADH + H+ (R03815, EC 1.8.1.4). Catalysed by dihydrolipoyl dehydrogenase: NKF70_09835.
  UDP-alpha-D-galactose <=> UDP-glucose. UDP-glucose <=> UDP-alpha-D-galactose (R00291, EC 5.1.3.2). Catalysed by UDP-glucose 4-epimerase: galE (NKF70_09605).
  2-Oxo-2,3-dihydrofuran-5-acetate <=> 3-Oxoadipate. 2-Oxo-2,3-dihydrofuran-5-acetate + H2O <=> 3-Oxoadipate (R02991, EC 3.1.1.24). Catalysed by 3-oxoadipate enol-lactonase: NKF70_10105.
  4-Amino-5-hydroxymethyl-2-methylpyrimidine <=> 4-Amino-2-methyl-5-(phosphooxymethyl)pyrimidine. ATP + 4-Amino-5-hydroxymethyl-2-methylpyrimidine <=> ADP + 4-Amino-2-methyl-5-(phosphooxymethyl)pyrimidine (R03471, EC 2.7.1.49). Catalysed by hydroxymethylpyrimidine/phosphomethylpyrimidine kinase: thiD.
  4-Amino-5-hydroxymethyl-2-methylpyrimidine diphosphate + 4-Methyl-5-(2-phosphooxyethyl)thiazole <=> Thiamin monophosphate. 4-Amino-5-hydroxymethyl-2-methylpyrimidine diphosphate + 4-Methyl-5-(2-phosphooxyethyl)thiazole <=> Diphosphate + Thiamin monophosphate (R03223, EC 2.5.1.3). Catalysed by thiamine-phosphate diphosphorylase: NKF70_10390.
  L-Glutamate <=> 4-Aminobutanoate. L-Glutamate <=> 4-Aminobutanoate + CO2 (R00261, EC 4.1.1.15). Catalysed by glutamate decarboxylase: NKF70_12005, NKF70_13395.
  Phosphatidylserine <=> Phosphatidylethanolamine. Phosphatidylserine <=> Phosphatidylethanolamine + CO2 (R02055, EC 4.1.1.65). Catalysed by phosphatidylserine decarboxylase: NKF70_07725.
  L-Arogenate <=> L-Phenylalanine. L-Arogenate <=> L-Phenylalanine + H2O + CO2 (R00691, EC 4.2.1.51). Catalysed by prephenate dehydratase: pheA.
  Ubiquinone + NADH + H+ => Ubiquinol + NAD+. Ubiquinone + NADH + H+ + 4 H+ <=> Ubiquinol + NAD+ + 4 H+ (R11945, EC 7.1.1.2). Catalysed by NADH-quinone oxidoreductase subunit E: nuoE (NKF70_07275); NADH-quinone oxidoreductase subunit F: NKF70_07285.
  D-Ribose 5-phosphate <=> 5-Phospho-alpha-D-ribose 1-diphosphate. ATP + D-Ribose 5-phosphate <=> AMP + 5-Phospho-alpha-D-ribose 1-diphosphate (R01049, EC 2.7.6.1). Catalysed by ribose-phosphate pyrophosphokinase: NKF70_09110.
  D-Ribose 5-phosphate + D-Glyceraldehyde 3-phosphate + L-Glutamine <=> Pyridoxal phosphate. D-Ribose 5-phosphate + D-Glyceraldehyde 3-phosphate + L-Glutamine <=> Pyridoxal phosphate + L-Glutamate + 3 H2O + Orthophosphate (R10089, EC 4.3.3.6). Catalysed by pyridoxal 5'-phosphate synthase pdxS subunit: pdxS (NKF70_14320).
  2-Oxoadipate <=> Glutaryl-CoA. 2-Oxoadipate + CoA + NAD+ <=> Glutaryl-CoA + CO2 + NADH + H+ (R01933, EC 1.2.1.-). Catalysed by dihydrolipoyl dehydrogenase: NKF70_09835.
  Fumarate <=> L-Aspartate. L-Aspartate <=> Fumarate + Ammonia (R00490, EC 4.3.1.1). Catalysed by aspartate ammonia-lyase: NKF70_09440.
  L-Glutamate <=> L-Glutamine. L-Glutamine + H2O <=> L-Glutamate + Ammonia (R00256, EC 3.5.1.2, 6.3.5.5). Catalysed by carbamoyl-phosphate synthase large subunit: carB; carbamoyl-phosphate synthase small subunit: carA; phosphoribosylformylglycinamidine synthase subunit PurQ / glutaminase: purQ.
  2-Oxoglutaramate <=> 2-Oxoglutarate. 2-Oxoglutaramate + H2O <=> 2-Oxoglutarate + Ammonia (R00269, EC 3.5.1.3). Catalysed by omega-amidase: NKF70_10775.
  (4R)-4-Hydroxy-2-oxoglutarate <=> L-erythro-4-Hydroxyglutamate. L-erythro-4-Hydroxyglutamate + 2-Oxoglutarate <=> (4R)-4-Hydroxy-2-oxoglutarate + L-Glutamate (R05052, EC 2.6.1.1). Catalysed by aspartate aminotransferase: NKF70_03085.
  Ammonia <=> Hydroxylamine. Ammonia + NAD+ + H2O <=> Hydroxylamine + NADH + H+ (R00143, EC 1.7.99.1). Catalysed by hydroxylamine reductase: hcp (NKF70_01480).
  Ammonia <=> Carbamoyl phosphate. ATP + Ammonia + HCO3- <=> ADP + Carbamoyl phosphate + H2O (R00150, EC 2.7.2.2). Catalysed by carbamate kinase: arcC (NKF70_01130).
  Acetate <=> Acetyl-CoA. ATP + Acetate + CoA <=> ADP + Acetyl-CoA + Orthophosphate (R00229, EC 6.2.1.13). Catalysed by acetate---CoA ligase (ADP-forming) subunit beta: NKF70_12025; acetate---CoA ligase (ADP-forming): NKF70_12020.
  Acetate <=> Acetyl adenylate. ATP + Acetate <=> Diphosphate + Acetyl adenylate (R00316, EC 6.2.1.1). Catalysed by acetyl-CoA synthetase: NKF70_07590, acs.
  Acetyl adenylate <=> Acetyl-CoA. Acetyl adenylate + CoA <=> AMP + Acetyl-CoA (R00236, EC 6.2.1.1). Catalysed by acetyl-CoA synthetase: NKF70_07590, acs.
  Pyruvate <=> L-Cysteine. L-Cysteine + H2O <=> Hydrogen sulfide + Pyruvate + Ammonia (R00782, EC 4.4.1.1, 4.4.1.13). Catalysed by cysteine-S-conjugate beta-lyase: NKF70_00505; cystathionine gamma-lyase / homocysteine desulfhydrase: NKF70_14295.
  L-Cystine <=> Thiocysteine. L-Cystine + H2O <=> Pyruvate + Ammonia + Thiocysteine (R02408, EC 4.4.1.1, 4.4.1.13). Catalysed by cysteine-S-conjugate beta-lyase: NKF70_00505; cystathionine gamma-lyase / homocysteine desulfhydrase: NKF70_14295.
  L-Cysteate <=> 3-Sulfopyruvate. L-Cysteate + 2-Oxoglutarate <=> 3-Sulfopyruvate + L-Glutamate (R02433, EC 2.6.1.1). Catalysed by aspartate aminotransferase: NKF70_03085.
  3-Sulfinylpyruvate <=> 3-Sulfino-L-alanine. 3-Sulfino-L-alanine + 2-Oxoglutarate <=> 3-Sulfinylpyruvate + L-Glutamate (R02619, EC 2.6.1.1). Catalysed by aspartate aminotransferase: NKF70_03085.
  3-Sulfino-L-alanine <=> Sulfur dioxide. 3-Sulfino-L-alanine <=> L-Alanine + Sulfur dioxide (R00863, EC 4.1.1.12). Catalysed by aspartate 4-decarboxylase: NKF70_11010.
  L-Cysteine + [Enzyme]-cysteine <=> [Enzyme]-S-sulfanylcysteine. [Enzyme]-cysteine + L-Cysteine <=> [Enzyme]-S-sulfanylcysteine + L-Alanine (R07460, EC 2.8.1.7). Catalysed by cysteine desulfurase: NKF70_10935, nifS (NKF70_14615).
  3-Sulfino-L-alanine <=> Hypotaurine. 3-Sulfino-L-alanine <=> Hypotaurine + CO2 (R02466, EC 4.1.1.15). Catalysed by glutamate decarboxylase: NKF70_12005, NKF70_13395.
  Taurine <=> L-Cysteate. L-Cysteate <=> Taurine + CO2 (R01682, EC 4.1.1.15). Catalysed by glutamate decarboxylase: NKF70_12005, NKF70_13395.
  Mercaptopyruvate <=> L-Cysteine. L-Cysteine + 2-Oxoglutarate <=> Mercaptopyruvate + Glutamate (R00896, EC 2.6.1.1). Catalysed by aspartate aminotransferase: NKF70_03085.
  Phosphoenolpyruvate <=> Enolpyruvoyl-2-diphospho-5'-guanosine. Phosphoenolpyruvate + GTP <=> Enolpyruvoyl-2-diphospho-5'-guanosine + Diphosphate (R12646, EC 2.7.7.105). Catalysed by 2-phospho-L-lactate/phosphoenolpyruvate guanylyltransferase: cofC.
  Enolpyruvoyl-2-diphospho-5'-guanosine <=> Dehydro coenzyme F420-0. Enolpyruvoyl-2-diphospho-5'-guanosine + 7,8-Didemethyl-8-hydroxy-5-deazariboflavin <=> GMP + Dehydro coenzyme F420-0 (R12648, EC 2.7.8.28). Catalysed by LPPG:FO 2-phospho-L-lactate transferase: cofD.
  2-Oxoglutarate <=> Succinyl-CoA. 2-Oxoglutarate + CoA + NAD+ <=> Succinyl-CoA + CO2 + NADH + H+ (R08549, EC 1.2.1.105). Catalysed by dihydrolipoyl dehydrogenase: NKF70_09835.
  D-Glutamate <=> D-Glutamine. D-Glutamine + H2O <=> D-Glutamate + Ammonia (R01579, EC 3.5.1.2). Catalysed by phosphoribosylformylglycinamidine synthase subunit PurQ / glutaminase: purQ.
  5'-Methylthioadenosine <=> 5'-S-Methyl-5'-thioinosine. 5'-Methylthioadenosine + H2O <=> 5'-S-Methyl-5'-thioinosine + Ammonia (R09660, EC 3.5.4.31). Catalysed by 5-methylthioadenosine/S-adenosylhomocysteine deaminase: NKF70_07120.
  L-Phenylalanine <=> 2-Phenylacetamide. L-Phenylalanine + Oxygen <=> 2-Phenylacetamide + CO2 (R00698, EC 1.11.1.21). Catalysed by catalase-peroxidase: katG (NKF70_04355).
  4-Coumaryl alcohol <=> p-Hydroxyphenyl lignin (R04007, EC 1.11.1.21). Catalysed by catalase-peroxidase: katG.
  Coniferyl alcohol <=> Guaiacyl lignin (R02596, EC 1.11.1.21). Catalysed by catalase-peroxidase: katG.
  Sinapyl alcohol <=> Syringyl lignin (R03919, EC 1.11.1.21). Catalysed by catalase-peroxidase: katG.
  Itaconate <=> Itaconyl-CoA. ATP + Itaconate + CoA <=> ADP + Orthophosphate + Itaconyl-CoA (R02404, EC 6.2.1.5). Catalysed by succinyl-CoA synthetase alpha subunit: sucD.
  6-Deoxy-5-ketofructose 1-phosphate <=> 2-Amino-3,7-dideoxy-D-threo-hept-6-ulosonic acid. L-Aspartate 4-semialdehyde + 6-Deoxy-5-ketofructose 1-phosphate <=> 2-Amino-3,7-dideoxy-D-threo-hept-6-ulosonic acid + Hydroxypyruvaldehyde phosphate (R08568, EC 2.2.1.10). Catalysed by fructose-bisphosphate aldolase / 2-amino-3,7-dideoxy-D-threo-hept-6-ulosonate synthase: NKF70_13720.
  Guanosine 3'-diphosphate 5'-triphosphate <=> Guanosine 3',5'-bis(diphosphate). Guanosine 3'-diphosphate 5'-triphosphate + H2O <=> Guanosine 3',5'-bis(diphosphate) + Orthophosphate (R03409, EC 3.6.1.11, 3.6.1.40). Catalysed by exopolyphosphatase / guanosine-5'-triphosphate,3'-diphosphate pyrophosphatase: NKF70_12430.
  GTP <=> 3',5'-Cyclic GMP. GTP <=> 3',5'-Cyclic GMP + Diphosphate (R00434, EC 4.6.1.1). Catalysed by adenylate cyclase, class 2: cyaB (NKF70_09705).
  GMP <=> Guanosine. ATP + Guanosine <=> ADP + GMP (R01228, EC 2.7.1.73). Catalysed by nucleoside kinase: NKF70_07250.
  GTP <=> 2-Amino-5-formylamino-6-(5-phospho-D-ribosylamino)pyrimidin-4(3H)-one. GTP + 3 H2O <=> 2-Amino-5-formylamino-6-(5-phospho-D-ribosylamino)pyrimidin-4(3H)-one + 2 Orthophosphate (R07306, EC 3.5.4.29). Catalysed by GTP cyclohydrolase IIa: NKF70_07680.
  2-Amino-5-formylamino-6-(5-phospho-D-ribosylamino)pyrimidin-4(3H)-one <=> 2,5-Diamino-6-(5-phospho-D-ribosylamino)pyrimidin-4(3H)-one. 2-Amino-5-formylamino-6-(5-phospho-D-ribosylamino)pyrimidin-4(3H)-one + H2O <=> 2,5-Diamino-6-(5-phospho-D-ribosylamino)pyrimidin-4(3H)-one + Formate (R09374, EC 3.5.1.102). Catalysed by 2-amino-5-formylamino-6-ribosylaminopyrimidin-4(3H)-one 5'-monophosphate deformylase: arfB (NKF70_09480).
  GTP <=> 7,8-Dihydroneopterin 2',3'-cyclic phosphate. GTP + H2O <=> 7,8-Dihydroneopterin 2',3'-cyclic phosphate + Formate + Diphosphate (R10348, EC 3.5.4.39). Catalysed by GTP cyclohydrolase IV: mptA (NKF70_05345).
  Folinic acid <=> 5,10-Methenyltetrahydrofolate. ATP + Folinic acid + H+ <=> ADP + Orthophosphate + 5,10-Methenyltetrahydrofolate (R02301, EC 6.3.3.2). Catalysed by 5-formyltetrahydrofolate cyclo-ligase: NKF70_13630.
  L-Methionine <=> Methanethiol. O-Acetyl-L-homoserine + Methanethiol <=> L-Methionine + Acetate (R00651, EC 2.5.1.49). Catalysed by O-acetylhomoserine (thiol)-lyase: NKF70_14625.
  ATP <=> 3',5'-Cyclic AMP. ATP <=> 3',5'-Cyclic AMP + Diphosphate (R00089, EC 4.6.1.1). Catalysed by adenylate cyclase, class 2: cyaB.
  dADP <=> dAMP. ATP + dAMP <=> ADP + dADP (R01547, EC 2.7.4.3). Catalysed by adenylate kinase: NKF70_02610, NKF70_09895; adenylate kinase: NKF70_04095.
  IMP <=> Inosine. ATP + Inosine <=> ADP + IMP (R01131, EC 2.7.1.73). Catalysed by nucleoside kinase: NKF70_07250.
  2-Oxobutanoate <=> Propanoyl-CoA. 2 Oxidized ferredoxin + 2-Oxobutanoate + CoA <=> 2 Reduced ferredoxin + Propanoyl-CoA + CO2 + 2 H+ (R01199, EC 1.2.7.1). Catalysed by pyruvate ferredoxin oxidoreductase alpha subunit: porA; pyruvate ferredoxin oxidoreductase beta subunit: porB; pyruvate ferredoxin oxidoreductase delta subunit: porD; pyruvate ferredoxin oxidoreductase gamma subunit: porC.
  (S)-3-Methyl-2-oxopentanoic acid <=> (S)-2-Methylbutanoyl-CoA. (S)-3-Methyl-2-oxopentanoic acid + CoA + 2 Oxidized ferredoxin <=> (S)-2-Methylbutanoyl-CoA + CO2 + 2 Reduced ferredoxin + H+ (R08567, EC 1.2.7.7). Catalysed by 2-oxoisovalerate ferredoxin oxidoreductase beta subunit: NKF70_07605; 2-oxoisovalerate ferredoxin oxidoreductase delta subunit: NKF70_07595.
  D-Fructose 1-phosphate <=> Glycerone phosphate. D-Fructose 1-phosphate <=> Glycerone phosphate + D-Glyceraldehyde (R02568, EC 4.1.2.13). Catalysed by fructose 1,6-bisphosphate aldolase/phosphatase: NKF70_03780; fructose-bisphosphate aldolase / 2-amino-3,7-dideoxy-D-threo-hept-6-ulosonate synthase: NKF70_13720.
  CMP <=> Cytidine. ATP + Cytidine <=> ADP + CMP (R00513, EC 2.7.1.213). Catalysed by nucleoside kinase: NKF70_07250.
  CDP <=> CMP. ATP + CMP <=> ADP + CDP (R00512, EC 2.7.4.25). Catalysed by CMP/dCMP kinase: NKF70_02595.
  dCTP <=> dUTP. dCTP + H2O <=> dUTP + Ammonia (R02325, EC 3.5.4.13). Catalysed by dCTP deaminase: dcd (NKF70_03365).
  dUDP <=> dUMP. ATP + dUMP <=> ADP + dUDP (R02098, EC 2.7.4.9). Catalysed by dTMP kinase: tmk.
  L-Serine <=> 5,10-Methylenetetrahydromethanopterin. L-Serine + 5,6,7,8-Tetrahydromethanopterin <=> 5,10-Methylenetetrahydromethanopterin + Glycine + H2O (R09099, EC 2.1.2.1). Catalysed by glycine hydroxymethyltransferase: NKF70_06245, NKF70_14435.
  Protoporphyrin <=> Magnesium protoporphyrin. ATP + Protoporphyrin + Magnesium cation + H2O <=> ADP + Orthophosphate + Magnesium protoporphyrin + 2 H+ (R03877, EC 6.6.1.1). Catalysed by magnesium chelatase subunit D: NKF70_08745; magnesium chelatase subunit I: NKF70_08735.
  UMP <=> Uracil. UMP + Diphosphate <=> Uracil + 5-Phospho-alpha-D-ribose 1-diphosphate (R00966, EC 2.4.2.9). Catalysed by uracil phosphoribosyltransferase: upp (NKF70_05080).
  Riboflavin <=> FMN. CTP + Riboflavin <=> CDP + FMN (R08574, EC 2.7.1.161). Catalysed by riboflavin kinase, archaea type: NKF70_06940.
  Thiamin diphosphate <=> Thiamin triphosphate. Thiamin diphosphate + ADP <=> Thiamin triphosphate + AMP (R11319, EC 2.7.4.3). Catalysed by adenylate kinase: NKF70_02610, NKF70_09895.
  Inositol 1-phosphate <=> myo-Inositol. Inositol 1-phosphate + H2O <=> myo-Inositol + Orthophosphate (R01185, EC 3.1.3.25). Catalysed by myo-inositol-1(or 4)-monophosphatase: NKF70_08175.
  L-Aspartate 4-semialdehyde <=> L-Homocysteine. Hydrogen sulfide + L-Aspartate 4-semialdehyde + 2 Reduced ferredoxin + 2 H+ <=> L-Homocysteine + H2O + 2 Oxidized ferredoxin (R12505, EC 2.8.1.16). Catalysed by L-aspartate semialdehyde sulfurtransferase: NKF70_10360; L-aspartate semialdehyde sulfurtransferase ferredoxin: NKF70_10350.
  L-Homocysteine <=> Hydrogen sulfide. L-Homocysteine + H2O <=> Hydrogen sulfide + Ammonia + 2-Oxobutanoate (R01283, EC 4.4.1.2). Catalysed by cystathionine gamma-lyase / homocysteine desulfhydrase: NKF70_14295.
  meso-2,6-Diaminoheptanedioate <=> UDP-N-acetylmuramoyl-L-alanyl-gamma-D-glutamyl-meso-2,6-diaminopimelate. ATP + UDP-N-acetylmuramoyl-L-alanyl-D-glutamate + meso-2,6-Diaminoheptanedioate <=> ADP + Orthophosphate + UDP-N-acetylmuramoyl-L-alanyl-gamma-D-glutamyl-meso-2,6-diaminopimelate (R02788, EC 6.3.2.13). Catalysed by UDP-N-acetylmuramoyl-L-alanyl-D-glutamate--2,6-diaminopimelate ligase: NKF70_09030.
  UDP-N-acetylmuramoyl-L-alanyl-D-glutamyl-6-carboxy-L-lysyl-D-alanyl-D-alanine <=> Undecaprenyl-diphospho-N-acetylmuramoyl-L-alanyl-D-glutamyl-meso-2,6-diaminopimeloyl-D-alanyl-D-alanine. UDP-N-acetylmuramoyl-L-alanyl-D-glutamyl-6-carboxy-L-lysyl-D-alanyl-D-alanine + di-trans,poly-cis-Undecaprenyl phosphate <=> UMP + Undecaprenyl-diphospho-N-acetylmuramoyl-L-alanyl-D-glutamyl-meso-2,6-diaminopimeloyl-D-alanyl-D-alanine (R05630, EC 2.7.8.13). Catalysed by phospho-N-acetylmuramoyl-pentapeptide-transferase: NKF70_09035.
  Undecaprenyl-diphospho-N-acetylmuramoyl-L-alanyl-D-glutamyl-meso-2,6-diaminopimeloyl-D-alanyl-D-alanine <=> Undecaprenyl-diphospho-N-acetylmuramoyl-(N-acetylglucosamine)-L-alanyl-D-glutamyl-meso-2,6-diaminopimeloyl-D-alanyl-D-alanine. Undecaprenyl-diphospho-N-acetylmuramoyl-L-alanyl-D-glutamyl-meso-2,6-diaminopimeloyl-D-alanyl-D-alanine + UDP-N-acetyl-alpha-D-glucosamine <=> Undecaprenyl-diphospho-N-acetylmuramoyl-(N-acetylglucosamine)-L-alanyl-D-glutamyl-meso-2,6-diaminopimeloyl-D-alanyl-D-alanine + UDP (R05032, EC 2.4.1.227). Catalysed by UDP-N-acetylglucosamine--N-acetylmuramyl-(pentapeptide) pyrophosphoryl-undecaprenol N-acetylglucosamine transferase: NKF70_09815.
  UDP-glucose <=> alpha,alpha'-Trehalose 6-phosphate. UDP-glucose + alpha-D-Glucose 6-phosphate <=> UDP + alpha,alpha'-Trehalose 6-phosphate (R02737, EC 2.4.1.15). Catalysed by trehalose 6-phosphate synthase: NKF70_13950.
  alpha,alpha'-Trehalose 6-phosphate <=> alpha,alpha-Trehalose. alpha,alpha'-Trehalose 6-phosphate + H2O <=> alpha,alpha-Trehalose + Orthophosphate (R02778, EC 3.1.3.12). Catalysed by trehalose 6-phosphate phosphatase: otsB (NKF70_11535), otsB (NKF70_13955).
  Phenylacetyl-CoA <=> Phenylacetic acid. Phenylacetyl-CoA + H2O <=> Phenylacetic acid + CoA (R09840, EC 3.1.2.-). Catalysed by acyl-CoA thioesterase: NKF70_13515.
  3-Hydroxyanthranilate <=> Cinnavalininate. 2 3-Hydroxyanthranilate + 4 Oxygen <=> Cinnavalininate + 2 Superoxide + 2 Hydrogen peroxide + 2 H+ (R02670, EC 1.11.1.21, 1.11.1.6). Catalysed by catalase: NKF70_13920; catalase-peroxidase: katG.
  Nicotinate D-ribonucleotide <=> Deamino-NAD+. Deamino-NAD+ + H2O <=> AMP + Nicotinate D-ribonucleotide (R03004, EC 3.6.1.22). Catalysed by NAD+ diphosphatase: nudC (NKF70_11730).
  dCDP <=> dCMP. ATP + dCMP <=> ADP + dCDP (R01665, EC 2.7.4.25). Catalysed by CMP/dCMP kinase: NKF70_02595.
  4-Methyl-2-oxopentanoate <=> 3-Methylbutanoyl-CoA. 4-Methyl-2-oxopentanoate + CoA + 2 Oxidized ferredoxin <=> 3-Methylbutanoyl-CoA + CO2 + 2 Reduced ferredoxin + H+ (R08566, EC 1.2.7.7). Catalysed by 2-oxoisovalerate ferredoxin oxidoreductase beta subunit: NKF70_07605; 2-oxoisovalerate ferredoxin oxidoreductase delta subunit: NKF70_07595.
  L-Alanine <=> Pyruvate. L-Alanine + NAD+ + H2O <=> Pyruvate + Ammonia + NADH + H+ (R00396, EC 1.4.1.1). Catalysed by alanine dehydrogenase: ala (NKF70_06910).
  L-Alanine <=> L-Aspartate. L-Aspartate <=> L-Alanine + CO2 (R00397, EC 4.1.1.12). Catalysed by aspartate 4-decarboxylase: NKF70_11010.
  Formylmethanofuran <=> Formate. Formylmethanofuran + H2O <=> Formate + Methanofuran (R08060, EC 1.2.7.12). Catalysed by formylmethanofuran dehydrogenase subunit A: NKF70_07330; formylmethanofuran dehydrogenase subunit B: NKF70_07325; formylmethanofuran dehydrogenase subunit C: NKF70_07335; formylmethanofuran dehydrogenase subunit D: NKF70_07320; 4Fe-4S ferredoxin: NKF70_07305; 4Fe-4S ferredoxin: NKF70_07310, NKF70_07365; 4Fe-4S ferredoxin: NKF70_07315; formylmethanofuran dehydrogenase subunit E: NKF70_07350, NKF70_09830.
  Links Coenzyme M + 5-Methyl-H4SPT and 2-(Methylthio)ethanesulfonate + Tetrahydrosarcinapterin. 5-Methyl-H4SPT + Coenzyme M + 2 Sodium cation(side 1) <=> Tetrahydrosarcinapterin + 2-(Methylthio)ethanesulfonate + 2 Sodium cation(side 2) (R12291, EC 7.2.1.4). Catalysed by tetrahydromethanopterin S-methyltransferase subunit B: mtrB; tetrahydromethanopterin S-methyltransferase subunit C: mtrC; tetrahydromethanopterin S-methyltransferase subunit D: mtrD; tetrahydromethanopterin S-methyltransferase subunit E: mtrE; tetrahydromethanopterin S-methyltransferase subunit F: mtrF; tetrahydromethanopterin S-methyltransferase subunit G: mtrG; tetrahydromethanopterin S-methyltransferase subunit H: mtrH.
  Indole <=> L-Tryptophan. L-Serine + Indole <=> L-Tryptophan + H2O (R00674, EC 4.2.1.20). Catalysed by tryptophan synthase alpha chain: trpA; tryptophan synthase beta chain: trpB; tryptophan synthase beta chain: NKF70_06815.
  O-Phospho-L-serine <=> L-Cysteine. O-Phospho-L-serine + Hydrogen sulfide <=> L-Cysteine + Orthophosphate (R07274, EC 2.5.1.47). Catalysed by cysteine synthase: cysK.
  Biotin <=> Biotinyl-5'-AMP. ATP + Biotin <=> Diphosphate + Biotinyl-5'-AMP (R01074, EC 6.3.4.15). Catalysed by BirA family transcriptional regulator, biotin operon repressor / biotin---[acetyl-CoA-carboxylase] ligase: NKF70_02795.
  Biotinyl-5'-AMP <=> Holo-[carboxylase]. Biotinyl-5'-AMP + Apo-[carboxylase] <=> AMP + Holo-[carboxylase] (R05145, EC 6.3.4.15). Catalysed by BirA family transcriptional regulator, biotin operon repressor / biotin---[acetyl-CoA-carboxylase] ligase: NKF70_02795.
  S-Adenosyl-L-homocysteine <=> S-Inosyl-L-homocysteine. S-Adenosyl-L-homocysteine + H2O <=> S-Inosyl-L-homocysteine + Ammonia (R00193, EC 3.5.4.28). Catalysed by 5-methylthioadenosine/S-adenosylhomocysteine deaminase: NKF70_07120.
  S-Inosyl-L-homocysteine <=> L-Homocysteine. S-Inosyl-L-homocysteine + H2O <=> Inosine + L-Homocysteine (R12588, EC 3.13.1.9). Catalysed by S-inosyl-L-homocysteine hydrolase: ahcY (NKF70_09745).
  Reduced FMN <=> Prenylated FMNH2. Dimethylallyl phosphate + Reduced FMN <=> Prenylated FMNH2 + Orthophosphate (R11225, EC 2.5.1.129). Catalysed by flavin prenyltransferase: NKF70_01505.
  5,6,7,8-Tetrahydromethanopterin + Formaldehyde <=> 5,10-Methylenetetrahydromethanopterin. 5,6,7,8-Tetrahydromethanopterin + Formaldehyde <=> 5,10-Methylenetetrahydromethanopterin + H2O (R08058, EC 4.2.1.147). Catalysed by bifunctional enzyme Fae/Hps: NKF70_06705.
  Methylamine <=> N-Methyl-L-glutamate. Methylamine + L-Glutamate <=> Ammonia + N-Methyl-L-glutamate (R01586, EC 2.1.1.21). Catalysed by methylamine---glutamate N-methyltransferase subunit A: NKF70_03810; methylamine---glutamate N-methyltransferase subunit B: NKF70_03815; methylamine---glutamate N-methyltransferase subunit C: NKF70_03825.
  Molybdoenzyme molybdenum cofactor <=> Guanylyl molybdenum cofactor. Molybdoenzyme molybdenum cofactor + GTP <=> Guanylyl molybdenum cofactor + Diphosphate (R11581, EC 2.7.7.77). Catalysed by molybdenum cofactor guanylyltransferase: NKF70_01525.
  Propanoate <=> Propanoyl-CoA. ATP + Propanoate + CoA <=> ADP + Orthophosphate + Propanoyl-CoA (R00920, EC 6.2.1.13). Catalysed by acetate---CoA ligase (ADP-forming) subunit beta: NKF70_12025; acetate---CoA ligase (ADP-forming): NKF70_12020.
  Propanoate <=> Propanoyl-CoA. ATP + Propanoate + CoA <=> AMP + Diphosphate + Propanoyl-CoA (R00925, EC 6.2.1.1). Catalysed by acetyl-CoA synthetase: NKF70_07590, acs.
  myo-Inositol 4-phosphate <=> myo-Inositol. myo-Inositol 4-phosphate + H2O <=> myo-Inositol + Orthophosphate (R01186, EC 3.1.3.25). Catalysed by myo-inositol-1(or 4)-monophosphatase: NKF70_08175.
  D-Glucose 6-phosphate <=> 1D-myo-Inositol 3-phosphate (R07324, EC 5.5.1.4). Catalysed by myo-inositol-1-phosphate synthase: NKF70_05005.
  L-Asparagine <=> L-Aspartate. ATP + L-Aspartate + L-Glutamine + H2O <=> AMP + Diphosphate + L-Asparagine + L-Glutamate (R00578, EC 6.3.5.4). Catalysed by asparagine synthase (glutamine-hydrolysing): NKF70_00550, NKF70_02325.
  ITP <=> IDP. ITP + H2O <=> IDP + Orthophosphate (R00719, EC 3.6.1.73). Catalysed by inosine/xanthosine triphosphatase: yjjX (NKF70_03060).
  ITP <=> IDP. ATP + IDP <=> ADP + ITP (R00722, EC 2.7.4.6). Catalysed by nucleoside-diphosphate kinase: ndk.
  Butanoylphosphate <=> Butanoyl-CoA. Butanoyl-CoA + Orthophosphate <=> CoA + Butanoylphosphate (R01174, EC 2.3.1.19). Catalysed by phosphate butyryltransferase: NKF70_03305.
  O-Acetyl-L-homoserine <=> L-Homocysteine. O-Acetyl-L-homoserine + Hydrogen sulfide <=> L-Homocysteine + Acetate (R01287, EC 2.5.1.49). Catalysed by O-acetylhomoserine (thiol)-lyase: NKF70_14625.
  2-Oxosuccinamate <=> Oxaloacetate. 2-Oxosuccinamate + H2O <=> Oxaloacetate + Ammonia (R00348, EC 3.5.1.3). Catalysed by omega-amidase: NKF70_10775.
  (R)-S-Lactoylglutathione <=> (R)-Lactate. (R)-S-Lactoylglutathione + H2O <=> Glutathione + (R)-Lactate (R01736, EC 3.1.2.6). Catalysed by hydroxyacylglutathione hydrolase: NKF70_05815.
  O-Acetyl-L-homoserine <=> L-Homoserine. Acetyl-CoA + L-Homoserine <=> CoA + O-Acetyl-L-homoserine (R01776, EC 2.3.1.31). Catalysed by homoserine O-acetyltransferase/O-succinyltransferase: NKF70_14620.
  O-Acetyl-L-homoserine <=> L-Homocysteine. O-Acetyl-L-homoserine + Thiosulfate + Thioredoxin + H+ <=> L-Homocysteine + Sulfite + Thioredoxin disulfide + Acetate (R02026). Catalysed by O-acetylhomoserine (thiol)-lyase: NKF70_14625.
  (S)-Lactaldehyde <=> (S)-Lactate. (S)-Lactaldehyde + NAD+ + H2O <=> (S)-Lactate + NADH + H+ (R01446, EC 1.2.1.22). Catalysed by lactaldehyde dehydrogenase: NKF70_04915.
  Nicotinamide D-ribonucleotide <=> NAD+. NAD+ + H2O <=> AMP + Nicotinamide D-ribonucleotide (R00103, EC 3.6.1.22). Catalysed by NAD+ diphosphatase: nudC.
  Nicotinamide D-ribonucleotide <=> NAD+. ATP + Nicotinamide D-ribonucleotide <=> Diphosphate + NAD+ (R00137, EC 2.7.7.1). Catalysed by nicotinamide-nucleotide adenylyltransferase: NKF70_01490.
  (R)-S-Lactoylglutathione <=> Methylglyoxal. (R)-S-Lactoylglutathione <=> Glutathione + Methylglyoxal (R02530, EC 4.4.1.5). Catalysed by lactoylglutathione lyase: NKF70_07040, NKF70_11465.
  2-Deoxy-D-ribose 5-phosphate <=> D-Glyceraldehyde 3-phosphate. 2-Deoxy-D-ribose 5-phosphate <=> D-Glyceraldehyde 3-phosphate + Acetaldehyde (R01066, EC 4.1.2.4). Catalysed by deoxyribose-phosphate aldolase: deoC (NKF70_10555).
  UDP-N-acetylmuramoyl-L-alanine <=> UDP-N-acetylmuramoyl-L-alanyl-D-glutamate. ATP + UDP-N-acetylmuramoyl-L-alanine + D-Glutamate <=> ADP + Orthophosphate + UDP-N-acetylmuramoyl-L-alanyl-D-glutamate (R02783, EC 6.3.2.9). Catalysed by UDP-N-acetylmuramoylalanine--D-glutamate ligase: NKF70_08790.
  UDPMurNAc(oyl-L-Ala-D-gamma-Glu-L-Lys-D-Ala-D-Ala) <=> MurAc(oyl-L-Ala-D-gamma-Glu-L-Lys-D-Ala-D-Ala)-diphospho-undecaprenol. UDPMurNAc(oyl-L-Ala-D-gamma-Glu-L-Lys-D-Ala-D-Ala) + di-trans,poly-cis-Undecaprenyl phosphate <=> UMP + MurAc(oyl-L-Ala-D-gamma-Glu-L-Lys-D-Ala-D-Ala)-diphospho-undecaprenol (R05629, EC 2.7.8.13). Catalysed by phospho-N-acetylmuramoyl-pentapeptide-transferase: NKF70_09035.
  MurAc(oyl-L-Ala-D-gamma-Glu-L-Lys-D-Ala-D-Ala)-diphospho-undecaprenol <=> Undecaprenyl-diphospho-N-acetylmuramoyl-(N-acetylglucosamine)-L-alanyl-gamma-D-glutamyl-L-lysyl-D-alanyl-D-alanine. MurAc(oyl-L-Ala-D-gamma-Glu-L-Lys-D-Ala-D-Ala)-diphospho-undecaprenol + UDP-N-acetyl-alpha-D-glucosamine <=> Undecaprenyl-diphospho-N-acetylmuramoyl-(N-acetylglucosamine)-L-alanyl-gamma-D-glutamyl-L-lysyl-D-alanyl-D-alanine + UDP (R05662, EC 2.4.1.227). Catalysed by UDP-N-acetylglucosamine--N-acetylmuramyl-(pentapeptide) pyrophosphoryl-undecaprenol N-acetylglucosamine transferase: NKF70_09815.
  Reduced coenzyme F420 <=> Coenzyme F420. Coenzyme F420 + Hydrogen <=> Reduced coenzyme F420 (R03025, EC 1.12.98.1). Catalysed by coenzyme F420 hydrogenase subunit alpha: frhA (NKF70_05955); coenzyme F420 hydrogenase subunit beta: NKF70_03820, frhB (NKF70_05940); coenzyme F420 hydrogenase subunit delta: frhD (NKF70_05950); coenzyme F420 hydrogenase subunit gamma: frhG (NKF70_05945).
  UDP-N-acetylmuramoyl-L-alanine <=> UDP-N-acetylmuramate. ATP + UDP-N-acetylmuramate + L-Alanine <=> ADP + Orthophosphate + UDP-N-acetylmuramoyl-L-alanine (R03193, EC 6.3.2.8). Catalysed by UDP-N-acetylmuramate--alanine ligase: NKF70_09015.
  2-Carboxy-2,5-dihydro-5-oxofuran-2-acetate <=> 2-Oxo-2,3-dihydrofuran-5-acetate. 2-Carboxy-2,5-dihydro-5-oxofuran-2-acetate <=> 2-Oxo-2,3-dihydrofuran-5-acetate + CO2 (R03470, EC 4.1.1.44). Catalysed by 4-carboxymuconolactone decarboxylase: NKF70_07270, NKF70_09345.
  Carbamate <=> Carbamoyl phosphate. ATP + Carbamate <=> ADP + Carbamoyl phosphate (R01395, EC 2.7.2.2, 6.3.5.5). Catalysed by carbamate kinase: arcC; carbamoyl-phosphate synthase large subunit: carB; carbamoyl-phosphate synthase small subunit: carA.
  L-Selenocysteine <=> L-Alanine + Hydrogen selenide. L-Selenocysteine + Reduced acceptor <=> Hydrogen selenide + L-Alanine + Acceptor (R03599, EC 4.4.1.16). Catalysed by cysteine desulfurase / selenocysteine lyase: NKF70_06200.
  Selenophosphoric acid <=> L-Selenocysteinyl-tRNA(Sec). L-Seryl-tRNA(Sec) + Selenophosphoric acid <=> L-Selenocysteinyl-tRNA(Sec) + Orthophosphate (R08219, EC 2.9.1.1). Catalysed by L-seryl-tRNA(Ser) seleniumtransferase: NKF70_02810.
  Glutaminyl-tRNA <=> L-Glutamyl-tRNA(Gln). Glutaminyl-tRNA + L-Glutamate + Orthophosphate + ADP <=> L-Glutamyl-tRNA(Gln) + L-Glutamine + ATP + H2O (R03905, EC 6.3.5.7). Catalysed by aspartyl-tRNA(Asn)/glutamyl-tRNA(Gln) amidotransferase subunit A: gatA (NKF70_06920); aspartyl-tRNA(Asn)/glutamyl-tRNA(Gln) amidotransferase subunit B: gatB (NKF70_05420); glutamyl-tRNA(Gln) amidotransferase subunit D: gatD (NKF70_07625).
  Phenylpropanoate <=> cis-3-(Carboxy-ethyl)-3,5-cyclo-hexadiene-1,2-diol. Phenylpropanoate + Oxygen + NADH + H+ <=> cis-3-(Carboxy-ethyl)-3,5-cyclo-hexadiene-1,2-diol + NAD+ (R06782, EC 1.14.12.19). Catalysed by 3-phenylpropionate/trans-cinnamate dioxygenase ferredoxin component: NKF70_13450.
  L-Selenocystathionine <=> Selenohomocysteine. L-Selenocystathionine + H2O <=> Selenohomocysteine + Ammonia + Pyruvate (R04941, EC 4.4.1.13). Catalysed by cysteine-S-conjugate beta-lyase: NKF70_00505.
  Selenohomocysteine <=> L-Selenomethionine. Selenohomocysteine + 5-Methyltetrahydropteroyltri-L-glutamate <=> L-Selenomethionine + Tetrahydropteroyltri-L-glutamate (R09365, EC 2.1.1.14). Catalysed by 5-methyltetrahydropteroyltriglutamate--homocysteine methyltransferase: NKF70_09145.
  Cobalt-precorrin 3 <=> Cobalt-precorrin 4. Cobalt-precorrin 3 + S-Adenosyl-L-methionine <=> Cobalt-precorrin 4 + S-Adenosyl-L-homocysteine (R05809, EC 2.1.1.131). Catalysed by precorrin-3B C17-methyltransferase / cobalt-factor III methyltransferase: cobJ.
  (S)-2-Aminobutanoate <=> 2-Oxobutanoate. (S)-2-Aminobutanoate + 2-Oxoglutarate <=> 2-Oxobutanoate + L-Glutamate (R10991, EC 2.6.1.42). Catalysed by branched-chain amino acid aminotransferase: NKF70_06560.
  (S)-2-Aminobutanoate <=> gamma-L-Glutamyl-L-2-aminobutyrate. ATP + L-Glutamate + (S)-2-Aminobutanoate <=> ADP + Orthophosphate + gamma-L-Glutamyl-L-2-aminobutyrate (R10993, EC 6.3.2.2). Catalysed by glutamate---cysteine ligase: NKF70_14345.

Other genes on the map:
  NKF70_01475: ATP-binding cassette domain-containing protein [K00400]
  atwA (NKF70_04395): (GenBank) methyl coenzyme M reductase system, component A2 [K00400]
  ahaH (NKF70_04840): (GenBank) ATP synthase archaeal subunit H [K02107]
  NKF70_04810: ATP synthase subunit A [K02117; EC 7.1.2.2, 7.2.2.1]
  NKF70_04805: ATP synthase subunit B [K02118]
  NKF70_04820: V-type ATP synthase subunit C [K02119]
  NKF70_04800: V-type ATP synthase subunit D [K02120]
  NKF70_04825: V-type proton ATPase subunit E [K02121]
  NKF70_04815: V-type ATP synthase subunit F [K02122]
  NKF70_04835: V-type ATP synthase subunit I [K02123]
  NKF70_04830: V-type ATP synthase subunit K [K02124]
  mcrC (NKF70_05240): (GenBank) methyl-coenzyme M reductase I operon protein C [K03421]
  mcrD (NKF70_05245): (GenBank) methyl-coenzyme M reductase operon protein D [K03422]
  mcrD (NKF70_08705): (GenBank) methyl-coenzyme M reductase operon protein D [K03422]

Name of this pathway: Metabolic pathways - Methanobacterium sp. ERen5
KEGG pathway meer01100

Modules complete in this genome:
  Valine/isoleucine biosynthesis, pyruvate => valine / 2-oxobutanoate => isoleucine (M00019)
  Cysteine biosynthesis, serine => cysteine (M00021)
  Coenzyme M biosynthesis (M00358)
  Methanogenesis, methanol => methane (M00356)
  C10-C20 isoprenoid biosynthesis, bacteria (M00364)
  C10-C20 isoprenoid biosynthesis, archaea (M00365)
  De novo pyrimidine biosynthesis, glutamine (+ PRPP) => UMP (M00051)
  Pyrimidine ribonucleotide biosynthesis, UMP => UDP/UTP,CDP/CTP (M00052)
  PRPP biosynthesis, ribose-5P => PRPP (M00005)
  F420 biosynthesis, archaea (M00378)
  Isoleucine biosynthesis, pyruvate => 2-oxobutanoate (M00535)
  Acetyl-CoA pathway, CO2 => acetyl-CoA (M00422)
  2-Oxocarboxylic acid chain extension, 2-oxoglutarate => 2-oxoadipate => 2-oxopimelate => 2-oxosuberate (M00608)
  V/A-type ATPase, prokaryotes (M00159)
  Pentose phosphate pathway, archaea, fructose-6P => ribose-5P (M00580)
  Leucine biosynthesis, 2-oxoisovalerate => 2-oxoisocaproate (M00432)
  Pyruvate oxidation, pyruvate => acetyl-CoA (M00307)
  Nitrogen fixation, nitrogen => ammonia (M00175)
  Thiamine biosynthesis, archaea, AIR (+ NAD+) => TMP/TPP (M00896)
  UDP-ManNAcA biosynthesis, UDP-GlcNAc => UDP-ManNAcA (M01014)
